Sulfur cycle - Bordetella pertussis 137
KEGG pathway bpeu01320
Organism: Bordetella pertussis 137 (Prokaryotes > Bacteria > Betaproteobacteria > Bordetella)
Derived from the reference map by orthology, which does not show that the pathway is active here.
Class: Pathway map

Sulfur is one of the six most common chemical elements CHNOPS that constitute living organisms. This map shows a biogeochemical cycle of sulfur compounds and how different microorganisms are responsible for chemical transformations under different environments including atmospheric, hydrospheric and lithospheric environments. Details of chemical reactions and responsible enzymes are shown in map00920 for Sulfur metabolism. Here chemical transformations are represented by KEGG modules, including sulfur reduction from elemental sulfur to hydrogen sulfide by sulfur-reducing bacteria and archaea, sulfide oxidation from hydrogen sulfide to elemental sulfur by sulfur-oxidizing phototrophs, sulfur oxidataion from thiosulfate to sulfate by sulfur-oxidizing chemotrophs, dissimilatory sulfate reduction by sulfate-reducing bacteria and archaea, and assimilatory sulfate reduction by both prokaryotes and eukaryotes excluding animals.

Reactions:
Sulfate => Adenylyl sulfate. ATP + Sulfate <=> Diphosphate + Adenylyl sulfate (R00529, EC 2.7.7.4). Catalysed by sulfate adenylyltransferase subunit 2: cysD (Q425_9070).
Sulfite => Hydrogen sulfide. Hydrogen sulfide + 3 NADP+ + 3 H2O <=> Sulfite + 3 NADPH + 3 H+ (R00858, EC 1.8.1.2). Catalysed by sulfite reductase (NADPH) flavoprotein alpha-component: Q425_26790; sulfite reductase (NADPH) hemoprotein beta-component: cysI (Q425_7050).
Thiosulfate => Tetrathionate. 2 Thiosulfate + 2 Ferricytochrome c <=> Tetrathionate + 2 Ferrocytochrome c (R00029, EC 1.8.2.2). Catalysed by thiosulfate dehydrogenase: Q425_17590.
